# Cardiolipin Biosynthesis CL(22:5(7Z,10Z,13Z,16Z,19Z)/18:0/20:4(5Z,8Z,11Z,14Z)/18:1(9Z)) (SMP0695928)

Organism: Rattus norvegicus
Category: Metabolite Pathway / Metabolic

## Description
Cardiolipin (CL) is an important component of the inner mitochondrial membrane where it constitutes about 20% of the total lipid composition. It is essential for the optimal function of numerous enzymes that are involved in mitochondrial energy metabolism (Wikipedia). Cardiolipin biosynthesis occurs mainly in the mitochondria, but there also exists an alternative synthesis route for CDP-diacylglycerol that takes place in the endoplasmic reticulum. This second route may supplement this pathway. All membrane-localized enzymes are coloured dark green in the image. First, dihydroxyacetone phosphate (or glycerone phosphate) from glycolysis is used by the cytosolic enzyme glycerol-3-phosphate dehydrogenase [NAD(+)] to synthesize sn-glycerol 3-phosphate. Second, the mitochondrial outer membrane enzyme glycerol-3-phosphate acyltransferase esterifies an acyl-group to the sn-1 position of sn-glycerol 3-phosphate to form 1-acyl-sn-glycerol 3-phosphate (lysophosphatidic acid or LPA). Third, the enzyme 1-acyl-sn-glycerol-3-phosphate acyltransferase converts LPA into phosphatidic acid (PA or 1,2-diacyl-sn-glycerol 3-phosphate) by esterifying an acyl-group to the sn-2 position of the glycerol backbone. PA is then transferred to the inner mitochondrial membrane to continue cardiolipin synthesis. Fourth, magnesium-dependent phosphatidate cytidylyltransferase catalyzes the conversion of PA into CDP-diacylglycerol. Fifth, CDP-diacylglycerol--glycerol-3-phosphate 3-phosphatidyltransferase synthesizes phosphatidylglycerophosphate (PGP). Sixth, phosphatidylglycerophosphatase and protein-tyrosine phosphatase dephosphorylates PGP to form phosphatidylglycerol (PG). Last, cardiolipin synthase catalyzes the synthesis of cardiolipin by transferring a phosphatidyl group from a second CDP-diacylglycerol to PG. It requires a divalent metal cation cofactor.

## References
PMID 15057822, PMID 22673903, PMID 15489334, PMID 15632090